One subsystem of Path2Models BMID000000142575, a genome-scale metabolic model of Streptomyces hygroscopicus subsp. jinggangensis TL01: 3 reactions and 5 genes.
The model assigns no subsystems; reactions are grouped by the KEGG pathway of their KEGG reaction, so a group may be only a fragment of its pathway. Arrows are two-way because the pipeline did not curate directions.

1. L-Valine:2-oxoglutarate aminotransferase, EC 2.6.1.42, 2.6.1.6
   3-methyl-2-oxobutanoate + L-glutamate ⇌ L-valine zwitterion + 2-oxoglutarate  (intracellular)
   Genes: SHJGH_2731 or SHJGH_6385 or SHJGH_4771 or SHJGH_5849 or SHJGH_7042
   KEGG R01214

2. L-Isoleucine:2-oxoglutarate aminotransferase, EC 2.6.1.42, 2.6.1.67
   2-oxoglutarate + L-isoleucine zwitterion ⇌ (S)-3-methyl-2-oxovalerate + L-glutamate  (intracellular)
   Genes: SHJGH_2731 or SHJGH_6385
   KEGG R02199

3. L-Leucine:2-oxoglutarate aminotransferase, EC 2.6.1.42, 2.6.1.6, 2.6.1.67
   4-methyl-2-oxopentanoate + L-glutamate ⇌ L-leucine zwitterion + 2-oxoglutarate  (intracellular)
   Genes: SHJGH_2731 or SHJGH_6385
   KEGG R01090

Genes: SHJGH_2731, SHJGH_6385, SHJGH_4771, SHJGH_5849, SHJGH_7042

Subsystem: Glucosinolate biosynthesis